iCN718 strain model 470.1579: Glycolysis/ Gluconeogenesis
Organism: Acinetobacter baumannii strain 470.1579
17 reactions and 29 genes.

1. Aldose 1-epimerase (glucose)
   D-Glucose (glc__bD_c) <=> D-Glucose (glc__D_c)  (cytosol)
   Genes: ABAYE2829

2. Phosphoglucomutase, EC 5.4.2.2, 5.4.2.5, 5.4.2.8
   D-Glucose 1-phosphate <=> D-Glucose 6-phosphate  (cytosol)
   Genes: ABAYE2928 or ABAYE3800

3. Glucose 6 phosphate isomerase, EC 5.1.3.15, 5.3.1.9
   D-Glucose 6-phosphate <=> Beta D glucose 6 phosphate C6H11O9P  (cytosol)
   Genes: ABAYE3801

4. Glucose 6 phosphate isomerase, EC 5.3.1.9
   Beta D glucose 6 phosphate C6H11O9P <=> D-Fructose 6-phosphate  (cytosol)
   Genes: ABAYE3801

5. Glucose-6-phosphate isomerase, EC 5.3.1.9
   D-Glucose 6-phosphate <=> D-Fructose 6-phosphate  (cytosol)
   Genes: ABAYE3801

6. Fructose-bisphosphatase, EC 3.1.3.11
   D-Fructose 1,6-bisphosphate + H2O => D-Fructose 6-phosphate + Phosphate  (cytosol)
   Genes: ABAYE0899

7. Fructose-bisphosphate aldolase, EC 4.1.2.13
   D-Fructose 1,6-bisphosphate <=> Dihydroxyacetone phosphate + Glyceraldehyde 3-phosphate  (cytosol)
   Genes: ABAYE2088

8. Triose-phosphate isomerase, EC 5.3.1.1
   Dihydroxyacetone phosphate <=> Glyceraldehyde 3-phosphate  (cytosol)
   Genes: ABAYE3443

9. Glyceraldehyde-3-phosphate dehydrogenase, EC 1.2.1.12, 1.2.1.59
   Glyceraldehyde 3-phosphate + Nicotinamide adenine dinucleotide + Phosphate <=> 3-Phospho-D-glyceroyl phosphate + H+ + Nicotinamide adenine dinucleotide - reduced  (cytosol)
   Genes: ABAYE0958

10. Phosphoglycerate kinase, EC 2.7.2.3
   3-Phospho-D-glycerate + ATP C10H12N5O13P3 <=> 3-Phospho-D-glyceroyl phosphate + ADP C10H12N5O10P2  (cytosol)
   Genes: ABAYE2090

11. Phosphoglycerate mutase, EC 5.4.2.1, 5.4.2.11, 5.4.2.12
   D-Glycerate 2-phosphate <=> 3-Phospho-D-glycerate  (cytosol)
   Genes: ABAYE3537

12. Enolase, EC 4.2.1.11
   D-Glycerate 2-phosphate <=> H2O + Phosphoenolpyruvate  (cytosol)
   Genes: ABAYE1669

13. Alcohol dehydrogenase (ethanol), EC 1.1.1.1, 1.1.1.71
   Ethanol + Nicotinamide adenine dinucleotide <=> Acetaldehyde + H+ + Nicotinamide adenine dinucleotide - reduced  (cytosol)
   Genes: ABAYE0763 or ABAYE1463 or ABAYE1522 or ABAYE1861 or p2ABAYE0004 or p3ABAYE0020 or p3ABAYE0024

14. Aldehyde dehydrogenase (acetaldehyde, NAD), EC 1.2.1.3, 1.2.1.5
   Acetaldehyde + H2O + Nicotinamide adenine dinucleotide => Acetate + 2 H+ + Nicotinamide adenine dinucleotide - reduced  (cytosol)
   Genes: ABAYE1028 or ABAYE1460 or ABAYE2333 or ABAYE2837

15. Acetyl-CoA synthetase, EC 6.2.1.1
   Acetate + ATP C10H12N5O13P3 + Coenzyme A <=> Acetyl-CoA + AMP C10H12N5O7P + Diphosphate  (cytosol)
   Genes: ABAYE0179 or ABAYE1413

16. Pyruvate dehydrogenase (dihydrolipoamide) reversible, EC 2.3.1.12, 2.3.1.168
   S-Acetyldihydrolipoamide + Coenzyme A <=> Acetyl-CoA + Dihydrolipoamide C8H17NOS2  (cytosol)
   Genes: ABAYE0158 or ABAYE1946

17. Pyruvate dehydrogenase (dihydrolipoamide dehydrogenase) reversible, EC 1.8.1, 1.8.1.4
   Dihydrolipoamide C8H17NOS2 + Nicotinamide adenine dinucleotide => H+ + Lipoamide C8H15NOS2 + Nicotinamide adenine dinucleotide - reduced  (cytosol)
   Genes: ABAYE0505 or ABAYE0782 or ABAYE1945

Genes: ABAYE2829, ABAYE3801, ABAYE2928, ABAYE3800, ABAYE0899, ABAYE2088, ABAYE3443, ABAYE0958, ABAYE2090, ABAYE3537, ABAYE1669, ABAYE0179, ABAYE1413, ABAYE1028, ABAYE1460, ABAYE2333, ABAYE2837, ABAYE0763, ABAYE1463, ABAYE1522, ABAYE1861, p2ABAYE0004, p3ABAYE0020, p3ABAYE0024, ABAYE0158, ABAYE1946, ABAYE0505, ABAYE0782, ABAYE1945